One subsystem of EMBL GEMs Gottschalkia purinilyticum DSM 1384, a genome-scale metabolic model of Gottschalkia purinilyticum DSM 1384: 18 reactions and 15 genes.
The model file names no subsystems; reactions are grouped by the subsystem or pathway that their identifiers have in BiGG, VMH, KEGG or MetaCyc, so a group may be only a fragment of its pathway.

reaction | equation | compartment | EC | gene rule | PMID
Homoserine O trans acetylase | Acetyl-CoA + L-Homoserine ⇌ CoA + O Acetyl L homoserine | cytosol | 2.3.1.31 | WP_050353720.1 or WP_050356295.1 | -
O acetylhomoserine  thiol  lyase | Hydrogen sulfide + O Acetyl L homoserine → Acetate + H+ + L-Homocysteine | cytosol | 2.5.1.49 | WP_050356295.1 | -
Homocysteine S-methyltransferase | S-Adenosyl-L-methionine + L-Homocysteine → S-Adenosyl-L-homocysteine + H+ + L-Methionine | cytosol | 2.1.1.10 | WP_050354558.1 | -
S-adenosylhomocysteine nucleosidase | S-Adenosyl-L-homocysteine + H2O → Adenine + S-Ribosyl-L-homocysteine | cytosol | 3.2.2.9 | WP_050355462.1 | -
S-ribosylhomocysteine cleavage enzyme | S-Ribosyl-L-homocysteine → 4,5-dihydroxy-2,3-pentanedione + L-Homocysteine | cytosol | 4.4.1.21 | WP_050355463.1 | -
4,5-dihydroxy-2,3-pentanedione cyclization (spontaneous) | 4,5-dihydroxy-2,3-pentanedione → H2O + 4-hydroxy-5-methyl-3(2H)-furanone | cytosol | - | none (spontaneous) | -
Methionine synthase | 5-Methyltetrahydrofolate + L-Homocysteine → H+ + L-Methionine + 5,6,7,8-Tetrahydrofolate | cytosol | 2.1.1.13 | WP_050356297.1 or WP_050356298.1 or WP_050378688.1 | -
Methionine adenosyltransferase | ATP + H2O + L-Methionine → S-Adenosyl-L-methionine + Phosphate + Diphosphate | cytosol | 2.5.1.6 | WP_050354073.1 or WP_050355261.1 | -
Cytosine 5 methyltransferase | S-Adenosyl-L-methionine + Cytosine ⇌ S-Adenosyl-L-homocysteine + H+ + 5-Methylcytosine | cytosol | 2.1.1.37 | WP_050355263.1 | -
Methionine oxidation (spontaneous) | Hydrogen peroxide + L-Methionine → H2O + L-Methionine Sulfoxide | cytosol | - | none (spontaneous) | -
L-methionine-S-oxide reductase | L-Methionine Sulfoxide + Reduced thioredoxin → H2O + L-Methionine + Oxidized thioredoxin | cytosol | 1.8.4.14 | WP_050353916.1 or WP_050355027.1 or (WP_050353916.1 and WP_050354181.1) | -
Methionine oxidation 2 (spontaneous) | Hydrogen peroxide + L-Methionine → H2O + L-methionine-R-sulfoxide | cytosol | - | none (spontaneous) | -
L-methionine-R-sulfoxide reductase | L-methionine-R-sulfoxide + Reduced thioredoxin → H2O + L-Methionine + Oxidized thioredoxin | cytosol | 1.8.4.14 | WP_050355027.1 | -
METS | 5-Methyltetrahydrofolate + L-Homocysteine → L-Methionine + 5,6,7,8-Tetrahydrofolate | cytosol | 2.1.1.13 | WP_050378688.1 | -
Homoserine O-succinyltransferase | L-Homoserine + Succinyl-CoA → CoA + O-Succinyl-L-homoserine | cytosol | 2.3.1.46 | WP_050353720.1 | -
O-succinylhomoserine lyase (L-cysteine) | L-Cysteine + O-Succinyl-L-homoserine → L-Cystathionine + H+ + Succinate | cytosol | 2.5.1.48 | WP_050356295.1 | -
Cystathionine b-lyase | L-Cystathionine + H2O → L-Homocysteine + Ammonium + Pyruvate | cytosol | 4.4.1.8 | WP_050353761.1 | -
O-succinylhomoserine lyase (H2S) | Hydrogen sulfide + O-Succinyl-L-homoserine → H+ + L-Homocysteine + Succinate | cytosol | 2.5.1.48 | WP_050356295.1 | -

Genes: WP_050355462.1, WP_050356295.1, WP_050353761.1, WP_050355263.1, WP_050354558.1, WP_050353720.1, WP_050354073.1, WP_050355261.1, WP_050356297.1, WP_050356298.1, WP_050378688.1, WP_050353916.1, WP_050355027.1, WP_050354181.1, WP_050355463.1

Subsystem: Methionine Metabolism